One subsystem of SRR9206224.asm1 (Gibbons-Lab/2021_microbiome_course_data), a genome-scale metabolic model of an organism or community that the file does not name: 4 reactions and 3 genes.
The model file names no subsystems; reactions are grouped by the subsystem or pathway that their identifiers have in BiGG, VMH, KEGG or MetaCyc, so a group may be only a fragment of its pathway.

1. Adenylate kinase (d form)
   DAMP + DATP <-> 2 DADP  (cytosol)
   Genes: k141_4_46

2. Adenylate kinase
   CMP + CTP <-> 2 CDP  (cytosol)
   Genes: k141_4_46

3. Adenylate kinase
   CTP + DCMP <-> CDP + DCDP  (cytosol)
   Genes: k141_4_46

4. Sulfate adenylyltransferase, EC 2.7.7.4
   ATP + H+ + Sulfate -> Adenosine 5'-phosphosulfate + Diphosphate  (cytosol)
   Genes: k141_42_77 and k141_42_78

Genes: k141_4_46, k141_42_77, k141_42_78

Subsystem: Nucleotides